AGORA2 Escherichia coli KTE40: Plant polysaccharide degradation
Organism: Escherichia coli KTE40
7 reactions and 6 genes.

- Apigenin 7-O-beta-D-glucoside + UDP-apiose ⇌ Apigenin 7-O-[beta-D-apiosyl-(1->2)-beta-D-glucoside] + H+ + UDP in the cytosol. UDP-apiose:apigenin 7-O-beta-D-glucoside 2-O-beta-D-apiofuranosyltransferase, encoded by WGA_RS11180.
- L-arabinose + ATP ⇌ ADP + beta-L-Arabinose 1-phosphate in the cytosol. ATP:L-arabinose 1-phosphotransferase, encoded by WP_016236398.1 or WGA_RS16870.
- H2O + Melibiose → D-Galactose + D-glucose in the cytosol. a-galactosidase (melibiose) (EC 3.2.1.22), encoded by WGA_RS15630.
- H2O + Stachyose ⇌ D-Galactose + Raffinose in the cytosol. a-galactosidase (stachyose) (EC 3.2.1.22), encoded by WGA_RS15630.
- H2O + Raffinose → D-Galactose + Sucrose in the cytosol. Raffinose galactohydrolase (EC 3.2.1.22), encoded by WGA_RS15630.
- H2O + Sucrose → D-Fructose + D-glucose in the cytosol. sucrose hydrolyzing enzyme (EC 3.2.1.26), encoded by WGA_RS09760.
- Benzaldehyde cyanohydrin + Vicianose ⇌ H2O + (R)-Vicianin in the cytosol. Vicianin hydrolase, encoded by WGA_RS0124065.

Genes: WGA_RS11180, WP_016236398.1, WGA_RS16870, WGA_RS15630, WGA_RS09760, WGA_RS0124065